One subsystem of OptFlux repository model iLB1027_lipid, a genome-scale metabolic model of an organism that the file does not name: 10 reactions and 11 genes.
The model file names no subsystems; reactions are grouped by the subsystem or pathway that their identifiers have in BiGG, VMH, KEGG or MetaCyc, so a group may be only a fragment of its pathway.

1. Methylmalonyl-CoA epimerase/racemase, EC 5.1.99.1
   (S)-Methylmalonyl-CoA ⇌ (R)-Methylmalonyl-CoA  (mitochondrion)
   Genes: G_308352

2. Methylmalonyl-CoA mutase
   (R)-Methylmalonyl-CoA ⇌ Succinyl-CoA  (mitochondrion)
   Genes: G_309920

3. Xylulokinase, EC 2.7.1.17
   ATP + D-Xylulose → ADP + H+ + D-Xylulose 5-phosphate  (cytoplasm)
   Genes: G_302746

4. glycerol kinase, EC 2.7.1.30
   ATP + Glycerol → ADP + H+ + Glycerol 3-phosphate  (cytoplasm)
   Genes: G_309655

5. Mannose-6-phosphate isomerase, EC 5.3.1.8
   D-Fructose 6-phosphate ⇌ D-Mannose 6-phosphate  (cytoplasm)
   Genes: G_305666

6. D-Mannose 6-phosphate 1,6-phosphomutase, EC 5.4.2.8
   D-Mannose 1-phosphate ⇌ D-Mannose 6-phosphate  (cytoplasm)
   Genes: G_306567

7. Phosphoribomutase; Phosphopentomutase, EC 5.4.2, 5.4.2.2, 5.4.2.7
   alpha-D-Ribose 1-phosphate ⇌ alpha-D-Ribose 5-phosphate  (cytoplasm)
   Genes: G_305281

8. Phosphoribomutase; Phosphopentomutase (chloroplast), EC 5.4.2, 5.4.2.2, 5.4.2.7
   alpha-D-Ribose 1-phosphate ⇌ alpha-D-Ribose 5-phosphate  (chloroplast)
   Genes: G_301371 or G_300708

9. Glycine transaminase, EC 2.6.1.4, 2.6.1.44
   Glyoxylate + L-Glutamate → Glycine + 2-Oxoglutarate  (mitochondrion)
   Genes: G_306175

10. Phosphoglycolate phosphatase, chloroplast, EC 3.1.3.18
   H2O + 2-Phosphoglycolate → Glycolate + Phosphate  (chloroplast)
   Genes: G_302054

Subsystem: Alternate Carbon Metabolism